One subsystem of Generated by homology with MetaCyc database (JunGeng/Microbiota-D3), a genome-scale metabolic model of an organism or community that the file does not name: 3 reactions and 6 genes.

- gallate + H+ <-> CO2 + pyrogallol in the system. gallate decarboxylase (EC 4.1.1.59), encoded by WP_002575144.1 or WP_002575145.1.
- acetate + ATP <-> acetyl phosphate + ADP in the system. acetate kinase (EC 2.7.2.1), encoded by WP_002564326.1.
- acetyl-CoA + phosphate <-> acetyl phosphate + CoA in the system. phosphate acetyltransferase;phosphotransacetylase (EC 2.3.1.8), encoded by WP_002564327.1 or WP_002573872.1 or WP_002577679.1.

Genes: WP_002575144.1, WP_002575145.1, WP_002564326.1, WP_002564327.1, WP_002573872.1, WP_002577679.1

Subsystem: gallate degradation III (anaerobic)